# Aminoacyl-tRNA biosynthesis - Klebsiella pneumoniae subsp. rhinoscleromatis SB3432
KEGG pathway kpr00970
Organism: Klebsiella pneumoniae subsp. rhinoscleromatis SB3432 (Prokaryotes > Bacteria > Enterobacteria > Klebsiella)
Derived from the reference map by orthology, which does not show that the pathway is active here.
Class: Genetic Information Processing > Translation

## Reactions
- L-Tyrosine => L-Tyrosyl-tRNA(Tyr). ATP + L-Tyrosine + tRNA(Tyr) <=> AMP + Diphosphate + L-Tyrosyl-tRNA(Tyr) (R02918, EC 6.1.1.1). Catalysed by tyrosyl-tRNA synthetase: tyrS (KPR_3014).
- L-Alanine => L-Alanyl-tRNA. ATP + L-Alanine + tRNA(Ala) <=> AMP + Diphosphate + L-Alanyl-tRNA (R03038, EC 6.1.1.7). Catalysed by alanyl-tRNA synthetase: alaS (KPR_1261), unnamed protein product (KPR_0961).
- L-Arginine => L-Arginyl-tRNA(Arg). ATP + L-Arginine + tRNA(Arg) <=> AMP + Diphosphate + L-Arginyl-tRNA(Arg) (R03646, EC 6.1.1.19). Catalysed by arginyl-tRNA synthetase: argS (KPR_3301).
- L-Asparagine => L-Asparaginyl-tRNA(Asn). ATP + L-Asparagine + tRNA(Asn) <=> AMP + Diphosphate + L-Asparaginyl-tRNA(Asn) (R03648, EC 6.1.1.22). Catalysed by asparaginyl-tRNA synthetase: asnS (KPR_3621).
- L-Cysteine => L-Cysteinyl-tRNA(Cys). ATP + L-Cysteine + tRNA(Cys) <=> AMP + Diphosphate + L-Cysteinyl-tRNA(Cys) (R03650, EC 6.1.1.16). Catalysed by cysteinyl-tRNA synthetase: unnamed protein product (KPR_3424), unnamed protein product (KPR_3428), cysS (KPR_4237).
- L-Glutamine => Glutaminyl-tRNA. ATP + L-Glutamine + tRNA(Gln) <=> AMP + Diphosphate + Glutaminyl-tRNA (R03652, EC 6.1.1.18). Catalysed by glutaminyl-tRNA synthetase: glnS (KPR_3878).
- Glycine => Glycyl-tRNA(Gly). ATP + Glycine + tRNA(Gly) <=> AMP + Diphosphate + Glycyl-tRNA(Gly) (R03654, EC 6.1.1.14). Catalysed by glycyl-tRNA synthetase alpha chain: glyQ (KPR_4993); glycyl-tRNA synthetase beta chain: glyS (KPR_4994).
- L-Histidine => L-Histidyl-tRNA(His). ATP + L-Histidine + tRNA(His) <=> AMP + Diphosphate + L-Histidyl-tRNA(His) (R03655, EC 6.1.1.21). Catalysed by histidyl-tRNA synthetase: hisS (KPR_1432).
- L-Isoleucine => L-Isoleucyl-tRNA(Ile). ATP + L-Isoleucine + tRNA(Ile) <=> AMP + Diphosphate + L-Isoleucyl-tRNA(Ile) (R03656, EC 6.1.1.5). Catalysed by isoleucyl-tRNA synthetase: ileS (KPR_0954).
- L-Leucine => L-Leucyl-tRNA. ATP + L-Leucine + tRNA(Leu) <=> AMP + Diphosphate + L-Leucyl-tRNA (R03657, EC 6.1.1.4). Catalysed by leucyl-tRNA synthetase: leuS (KPR_3901).
- L-Lysine => L-Lysyl-tRNA. ATP + L-Lysine + tRNA(Lys) <=> AMP + Diphosphate + L-Lysyl-tRNA (R03658, EC 6.1.1.6). Catalysed by lysyl-tRNA synthetase, class II: lysS (KPR_4059), lysS (KPR_4585).
- L-Methionine => L-Methionyl-tRNA. ATP + L-Methionine + tRNA(Met) <=> AMP + Diphosphate + L-Methionyl-tRNA (R03659, EC 6.1.1.10). Catalysed by methionyl-tRNA synthetase: metG (KPR_1539).
- L-Methionyl-tRNA + 10-Formyltetrahydrofolate <=> Tetrahydrofolate + N-Formylmethionyl-tRNA (R03940, EC 2.1.2.9). Catalysed by methionyl-tRNA formyltransferase: fmt (KPR_4869).
- L-Phenylalanine => L-Phenylalanyl-tRNA(Phe). ATP + L-Phenylalanine + tRNA(Phe) <=> AMP + Diphosphate + L-Phenylalanyl-tRNA(Phe) (R03660, EC 6.1.1.20). Catalysed by phenylalanyl-tRNA synthetase alpha chain: pheS (KPR_2724); phenylalanyl-tRNA synthetase beta chain: pheT (KPR_2723).
- L-Proline => L-Prolyl-tRNA(Pro). ATP + L-Proline + tRNA(Pro) <=> AMP + Diphosphate + L-Prolyl-tRNA(Pro) (R03661, EC 6.1.1.15). Catalysed by prolyl-tRNA synthetase: proS (KPR_1140).
- L-Serine => L-Seryl-tRNA(Ser). ATP + L-Serine + tRNA(Ser) <=> AMP + Diphosphate + L-Seryl-tRNA(Ser) (R03662, EC 6.1.1.11). Catalysed by seryl-tRNA synthetase: serS (KPR_3653).
- L-Threonine => L-Threonyl-tRNA(Thr). ATP + L-Threonine + tRNA(Thr) <=> AMP + Diphosphate + L-Threonyl-tRNA(Thr) (R03663, EC 6.1.1.3). Catalysed by threonyl-tRNA synthetase: thrS (KPR_2728), thrS (KPR_3412).
- L-Tryptophan => L-Tryptophanyl-tRNA(Trp). ATP + L-Tryptophan + tRNA(Trp) <=> AMP + Diphosphate + L-Tryptophanyl-tRNA(Trp) (R03664, EC 6.1.1.2). Catalysed by tryptophanyl-tRNA synthetase: trpS (KPR_0715), trpS2 (KPR_0814).
- L-Valine => L-Valyl-tRNA(Val). ATP + L-Valine + tRNA(Val) <=> AMP + Diphosphate + L-Valyl-tRNA(Val) (R03665, EC 6.1.1.9). Catalysed by valyl-tRNA synthetase: valS (KPR_0640).
- L-Aspartate => L-Aspartyl-tRNA(Asp). tRNA(Asp) + L-Aspartate + ATP <=> L-Aspartyl-tRNA(Asp) + Diphosphate + AMP (R05577, EC 6.1.1.12). Catalysed by aspartyl-tRNA synthetase: aspS (KPR_3293).
- L-Glutamate => L-Glutamyl-tRNA(Glu). tRNA(Glu) + L-Glutamate + ATP <=> L-Glutamyl-tRNA(Glu) + Diphosphate + AMP (R05578, EC 6.1.1.17). Catalysed by glutamyl-tRNA synthetase: gltX (KPR_1956).
- L-Serine => L-Seryl-tRNA(Sec). ATP + L-Serine + tRNA(Sec) <=> AMP + Diphosphate + L-Seryl-tRNA(Sec) (R08218, EC 6.1.1.11). Catalysed by seryl-tRNA synthetase: serS.
- L-Seryl-tRNA(Sec) => L-Selenocysteinyl-tRNA(Sec). L-Seryl-tRNA(Sec) + Selenophosphoric acid <=> L-Selenocysteinyl-tRNA(Sec) + Orthophosphate (R08219, EC 2.9.1.1). Catalysed by L-seryl-tRNA(Ser) seleniumtransferase: unnamed protein product (KPR_0614), selA (KPR_4976).

## Other genes on the map
- tRNA-Ala-1: tRNA-Ala [K14218]
- tRNA-Ala-2: tRNA-Ala [K14218]
- tRNA-Arg-5: tRNA-Arg [K14219]
- tRNA-Arg-1: tRNA-Arg [K14219]
- tRNA-Arg-2: tRNA-Arg [K14219]
- tRNA-Arg-4: tRNA-Arg [K14219]
- tRNA-Arg-3: tRNA-Arg [K14219]
- tRNA-Arg-6: tRNA-Arg [K14219]
- tRNA-Arg-7: tRNA-Arg [K14219]
- tRNA-Asn-1: tRNA-Asn [K14220]
- tRNA-Asn-3: tRNA-Asn [K14220]
- tRNA-Asn-4: tRNA-Asn [K14220]
- tRNA-Asn-2: tRNA-Asn [K14220]
- tRNA-Asp-1: tRNA-Asp [K14221]
- tRNA-Asp-2: tRNA-Asp [K14221]
- tRNA-Asp-3: tRNA-Asp [K14221]
- tRNA-Cys: tRNA-Cys [K14222]
- tRNA-Gln-1: tRNA-Gln [K14223]
- tRNA-Gln-2: tRNA-Gln [K14223]
- tRNA-Glu-1: tRNA-Glu [K14224]
- tRNA-Glu-3: tRNA-Glu [K14224]
- tRNA-Glu-2: tRNA-Glu [K14224]
- tRNA-Glu-6: tRNA-Glu [K14224]
- tRNA-Glu-4: tRNA-Glu [K14224]
- tRNA-Glu-5: tRNA-Glu [K14224]
- tRNA-Gly-1: tRNA-Gly [K14225]
- tRNA-Gly-2: tRNA-Gly [K14225]
- tRNA-Gly-3: tRNA-Gly [K14225]
- tRNA-His: tRNA-His [K14226]
- tRNA-Ile: tRNA-Ile [K14227]
- tRNA-Leu-6: tRNA-Leu [K14228]
- tRNA-Leu-3: tRNA-Leu [K14228]
- tRNA-Leu-4: tRNA-Leu [K14228]
- tRNA-Leu-5: tRNA-Leu [K14228]
- tRNA-Leu-1: tRNA-Leu [K14228]
- tRNA-Leu-2: tRNA-Leu [K14228]
- tRNA-Leu-7: tRNA-Leu [K14228]
- tRNA-Lys-1: tRNA-Lys [K14229]
- tRNA-Lys-3: tRNA-Lys [K14229]
- tRNA-Lys-4: tRNA-Lys [K14229]
- tRNA-Lys-2: tRNA-Lys [K14229]
- tRNA-Met-4: tRNA-Met [K14230]
- tRNA-Met-1: tRNA-Met [K14230]
- tRNA-Met-2: tRNA-Met [K14230]
- tRNA-Met-5: tRNA-Met [K14230]
- tRNA-Met-3: tRNA-Met [K14230]
- tRNA-Phe-1: tRNA-Phe [K14231]
- tRNA-Phe-2: tRNA-Phe [K14231]
- tRNA-Pro-2: tRNA-Pro [K14232]
- tRNA-Pro-3: tRNA-Pro [K14232]
- tRNA-Pro-1: tRNA-Pro [K14232]
- tRNA-Ser-2: tRNA-Ser [K14233]
- tRNA-Ser-4: tRNA-Ser [K14233]
- tRNA-Ser-5: tRNA-Ser [K14233]
- tRNA-Ser-1: tRNA-Ser [K14233]
- tRNA-Ser-3: tRNA-Ser [K14233]
- tRNA-Thr-1: tRNA-Thr [K14234]
- tRNA-Thr-2: tRNA-Thr [K14234]
- tRNA-Trp: tRNA-Trp [K14235]
- tRNA-Tyr: tRNA-Tyr [K14236]
- tRNA-Val-1: tRNA-Val [K14237]
- tRNA-Val-2: tRNA-Val [K14237]
- tRNA-Val-6: tRNA-Val [K14237]
- tRNA-Val-5: tRNA-Val [K14237]
- tRNA-Val-3: tRNA-Val [K14237]
- tRNA-Val-4: tRNA-Val [K14237]
- tRNA-Sec: tRNA-Sec [K14238]
